Cardiolipin Biosynthesis CL(i-14:0/a-15:0/i-21:0/a-15:0) (SMP0061427, PW062378)

Organism: Homo sapiens
Category: Disease

Description
Cardiolipin (CL) is an important component of the inner mitochondrial membrane where it constitutes about 20% of the total lipid composition. It is essential for the optimal function of numerous enzymes that are involved in mitochondrial energy metabolism. (Wikipedia) Cardiolipin biosynthesis occurs mainly in the mitochondria, but there also exists an alternative synthesis route for CDP-diacylglycerol that takes place in the endoplasmic reticulum. This second route may supplement this pathway. All membrane-localized enzymes are coloured dark green in the image. First, dihydroxyacetone phosphate (or glycerone phosphate) from glycolysis is used by the cytosolic enzyme glycerol-3-phosphate dehydrogenase [NAD(+)] to synthesize sn-glycerol 3-phosphate. Second, the mitochondrial outer membrane enzyme glycerol-3-phosphate acyltransferase esterifies an acyl-group to the sn-1 position of sn-glycerol 3-phosphate to form 1-acyl-sn-glycerol 3-phosphate (lysophosphatidic acid or LPA). Third, the enzyme 1-acyl-sn-glycerol-3-phosphate acyltransferase converts LPA into phosphatidic acid (PA or 1,2-diacyl-sn-glycerol 3-phosphate) by esterifying an acyl-group to the sn-2 position of the glycerol backbone. PA is then transferred to the inner mitochondrial membrane to continue cardiolipin synthesis. Fourth, magnesium-dependent phosphatidate cytidylyltransferase catalyzes the conversion of PA into CDP-diacylglycerol. Fifth, CDP-diacylglycerol--glycerol-3-phosphate 3-phosphatidyltransferase synthesizes phosphatidylglycerophosphate (PGP). Sixth, phosphatidylglycerophosphatase and protein-tyrosine phosphatase dephosphorylates PGP to form phosphatidylglycerol (PG). Last, cardiolipin synthase catalyzes the synthesis of cardiolipin by transferring a phosphatidyl group from a second CDP-diacylglycerol to PG. It requires a divalent metal cation cofactor. Newly synthesized cardiolipins undergo remodeling, a process carried out by the enzyme tafazzin. A mutated tafazzin gene disrupts this post-synthetic remodeling and causes Barth syndrome (BTHS), an X-linked human disease (PMID: 16973164). BTHS patients seem to lack acyl specificity and consequently, many potential cardiolipin species can exist (PMID: 16226238).

Steps
1. NADH + Dihydroxyacetone phosphate + Hydrogen Ion => NAD + Glycerol 3-phosphate; enzyme: Glycerol-3-phosphate dehydrogenase [NAD(+)], cytoplasmic (GPD1)
2. Isotetradecanoyl-CoA + Glycerol 3-phosphate => Coenzyme A + LPA(i-14:0/0:0); enzyme: Glycerol-3-phosphate acyltransferase 1, mitochondrial (GPAM)
3. LPA(i-14:0/0:0) + Anteisopentadecanoyl-CoA => Coenzyme A + PA(i-14:0/a-15:0); enzyme: 1-acyl-sn-glycerol-3-phosphate acyltransferase epsilon (AGPAT5)
4. Cytidine triphosphate + PA(i-14:0/a-15:0) => CDP-DG(i-14:0/a-15:0) + Pyrophosphate; enzyme: Phosphatidate cytidylyltransferase 2 (CDS2); EC 2.7.7.41
5. CDP-DG(i-14:0/a-15:0) + Glycerol 3-phosphate => Cytidine monophosphate + PGP(i-14:0/a-15:0); enzyme: CDP-diacylglycerol--glycerol-3-phosphate 3-phosphatidyltransferase, mitochondrial (PGS1); EC 2.7.8.5
6. Water + PGP(i-14:0/a-15:0) => PG(i-14:0/a-15:0) + Phosphate; enzyme: Phosphatidylglycerophosphatase and protein-tyrosine phosphatase 1 (PTPMT1)
7. PG(i-14:0/a-15:0) + CDP-DG(i-21:0/a-15:0) => Cytidine monophosphate + CL(i-14:0/a-15:0/i-21:0/a-15:0); enzyme: Cardiolipin synthase (CRLS1)

Linked pathways
Glycolysis via Dihydroxyacetone phosphate

Proteins
Phosphatidate cytidylyltransferase 2 (CDS2, O95674); Cardiolipin synthase (CRLS1, Q9UJA2); CDP-diacylglycerol--glycerol-3-phosphate 3-phosphatidyltransferase, mitochondrial (PGS1, Q32NB8); Glycerol-3-phosphate acyltransferase 1, mitochondrial (GPAM, Q9HCL2); Glycerol-3-phosphate dehydrogenase [NAD(+)], cytoplasmic (GPD1, P21695); Phosphatidylglycerophosphatase and protein-tyrosine phosphatase 1 (PTPMT1, Q8WUK0); 1-acyl-sn-glycerol-3-phosphate acyltransferase epsilon (AGPAT5, Q9NUQ2)

Metabolites
Anteisopentadecanoyl-CoA; CDP-DG(i-14:0/a-15:0); CDP-DG(i-21:0/a-15:0); CL(i-14:0/a-15:0/i-21:0/a-15:0); Coenzyme A; Cytidine monophosphate; Cytidine triphosphate; Dihydroxyacetone phosphate; Glycerol 3-phosphate; Hydrogen Ion; Isotetradecanoyl-CoA; LPA(i-14:0/0:0); NAD; NADH; PA(i-14:0/a-15:0); PG(i-14:0/a-15:0); PGP(i-14:0/a-15:0); Phosphate; Pyrophosphate; Water

References
PMID 16678169, PMID 21173190, PMID 22409430, PMID 18238778, PMID 16460752, PMID 24549054, PMID 7772607, PMID 14702039, PMID 17974005